Cardiolipin Biosynthesis CL(18:1(11Z)/20:4(5Z,8Z,11Z,14Z)/20:4(5Z,8Z,11Z,14Z)/22:5(4Z,7Z,10Z,13Z,16Z)) (SMP0078938, PW079954)

Organism: Bos taurus
Category: Metabolic

Steps
1. NADH + Dihydroxyacetone phosphate + Hydrogen Ion => NAD + Glycerol 3-phosphate; catalysed by Glycerol-3-phosphate dehydrogenase [NAD(+)], cytoplasmic (GPD1)
2. Glycerol 3-phosphate + cis-Vaccenoyl-CoA => Coenzyme A + LPA(18:1(11Z)/0:0); catalysed by Dihydroxyacetone phosphate acyltransferase (GNPAT)
3. Arachidonyl-CoA + LPA(18:1(11Z)/0:0) => Coenzyme A + PA(18:1(11Z)/20:4(5Z,8Z,11Z,14Z)); catalysed by 1-acyl-sn-glycerol-3-phosphate acyltransferase delta (AGPAT4)
4. Transport: PA(18:1(11Z)/20:4(5Z,8Z,11Z,14Z)) [Mitochondrial Outer Membrane] => PA(18:1(11Z)/20:4(5Z,8Z,11Z,14Z)) [Mitochondrial Inner Membrane]
5. Cytidine triphosphate + PA(18:1(11Z)/20:4(5Z,8Z,11Z,14Z)) => CDP-DG(18:1(11Z)/20:4(5Z,8Z,11Z,14Z)) + Pyrophosphate; catalysed by Phosphatidate cytidylyltransferase 2 (CDS2); EC 2.7.7.41
6. CDP-DG(18:1(11Z)/20:4(5Z,8Z,11Z,14Z)) + Glycerol 3-phosphate => Cytidine monophosphate + PGP(18:1(11Z)/20:4(5Z,8Z,11Z,14Z)); catalysed by CDP-diacylglycerol--glycerol-3-phosphate 3-phosphatidyltransferase, mitochondrial (PGS1); EC 2.7.8.5
7. Water + PGP(18:1(11Z)/20:4(5Z,8Z,11Z,14Z)) => PG(18:1(11Z)/20:4(5Z,8Z,11Z,14Z)) + Phosphate; catalysed by Protein tyrosine phosphatase, mitochondrial 1 (PTPMT1)
8. PG(18:1(11Z)/20:4(5Z,8Z,11Z,14Z)) + CDP-DG(20:4(5Z,8Z,11Z,14Z)/22:5(4Z,7Z,10Z,13Z,16Z)) => Cytidine monophosphate + CL(18:1(11Z)/20:4(5Z,8Z,11Z,14Z)/20:4(5Z,8Z,11Z,14Z)/22:5(4Z,7Z,10Z,13Z,16Z)); catalysed by CRLS1 protein (CRLS1)

Linked pathways
Glycolysis via Dihydroxyacetone phosphate

Proteins
Glycerol-3-phosphate dehydrogenase [NAD(+)], cytoplasmic (GPD1, Q5EA88); Phosphatidate cytidylyltransferase 2 (CDS2, A0JNC1); Dihydroxyacetone phosphate acyltransferase (GNPAT, A4IF87); CDP-diacylglycerol--glycerol-3-phosphate 3-phosphatidyltransferase, mitochondrial (PGS1, Q2KJ28); CRLS1 protein (CRLS1, A5PJS7); Protein tyrosine phosphatase, mitochondrial 1 (PTPMT1, Q2NKZ7); 1-acyl-sn-glycerol-3-phosphate acyltransferase delta (AGPAT4, Q5E9R2)

Metabolites
Arachidonyl-CoA; CDP-DG(18:1(11Z)/20:4(5Z,8Z,11Z,14Z)); CDP-DG(20:4(5Z,8Z,11Z,14Z)/22:5(4Z,7Z,10Z,13Z,16Z)); CL(18:1(11Z)/20:4(5Z,8Z,11Z,14Z)/20:4(5Z,8Z,11Z,14Z)/22:5(4Z,7Z,10Z,13Z,16Z)); Coenzyme A; Cytidine monophosphate; Cytidine triphosphate; Dihydroxyacetone phosphate; Glycerol 3-phosphate; Hydrogen Ion; LPA(18:1(11Z)/0:0); NAD; NADH; PA(18:1(11Z)/20:4(5Z,8Z,11Z,14Z)); PG(18:1(11Z)/20:4(5Z,8Z,11Z,14Z)); PGP(18:1(11Z)/20:4(5Z,8Z,11Z,14Z)); Phosphate; Pyrophosphate; Water; cis-Vaccenoyl-CoA

Description
Cardiolipin (CL) is an important component of the inner mitochondrial membrane where it constitutes about 20% of the total lipid composition. It is essential for the optimal function of numerous enzymes that are involved in mitochondrial energy metabolism. (Wikipedia) Cardiolipin biosynthesis occurs mainly in the mitochondria, but there also exists an alternative synthesis route for CDP-diacylglycerol that takes place in the endoplasmic reticulum. This second route may supplement this pathway. All membrane-localized enzymes are coloured dark green in the image. First, dihydroxyacetone phosphate (or glycerone phosphate) from glycolysis is used by the cytosolic enzyme glycerol-3-phosphate dehydrogenase [NAD(+)] to synthesize sn-glycerol 3-phosphate. Second, the mitochondrial outer membrane enzyme glycerol-3-phosphate acyltransferase esterifies an acyl-group to the sn-1 position of sn-glycerol 3-phosphate to form 1-acyl-sn-glycerol 3-phosphate (lysophosphatidic acid or LPA). Third, the enzyme 1-acyl-sn-glycerol-3-phosphate acyltransferase converts LPA into phosphatidic acid (PA or 1,2-diacyl-sn-glycerol 3-phosphate) by esterifying an acyl-group to the sn-2 position of the glycerol backbone. PA is then transferred to the inner mitochondrial membrane to continue cardiolipin synthesis. Fourth, magnesium-dependent phosphatidate cytidylyltransferase catalyzes the conversion of PA into CDP-diacylglycerol. Fifth, CDP-diacylglycerol--glycerol-3-phosphate 3-phosphatidyltransferase synthesizes phosphatidylglycerophosphate (PGP). Sixth, phosphatidylglycerophosphatase and protein-tyrosine phosphatase dephosphorylates PGP to form phosphatidylglycerol (PG). Last, cardiolipin synthase catalyzes the synthesis of cardiolipin by transferring a phosphatidyl group from a second CDP-diacylglycerol to PG. It requires a divalent metal cation cofactor.